One subsystem of SRR9220469.asm1 (Gibbons-Lab/2021_microbiome_course_data), a genome-scale metabolic model of an organism or community that the file does not name: 7 reactions and 6 genes.
The model file names no subsystems; reactions are grouped by the subsystem or pathway that their identifiers have in BiGG, VMH, KEGG or MetaCyc, so a group may be only a fragment of its pathway.

1. ALAS
   Glycine + H+ + Succinyl-CoA ⇌ 5-Amino-4-oxopentanoate + CO2 + Coenzyme A  (cytosol)

2. CHOLD3
   Choline + Nicotinamide adenine dinucleotide phosphate → Betaine aldehyde + H+ + Nicotinamide adenine dinucleotide phosphate - reduced  (cytosol)
   Genes: k141_19_262 or k141_19_350

3. Glycine-cleavage complex, EC 1.4.4.2
   Glycine + H+ + Lipoylprotein S2X → S Aminomethyldihydrolipoylprotein CH6NS2X + CO2  (cytosol)
   Genes: k141_6_45

4. 2-Oxobutanoate dehydrogenase, cytosolic
   2-Oxobutanoate + Coenzyme A + Nicotinamide adenine dinucleotide → CO2 + Nicotinamide adenine dinucleotide - reduced + Propanoyl-CoA  (cytosol)
   Genes: k141_1_532

5. SERDA
   L-Serine → 2-aminoprop-2-enoate + H2O + H+  (cytosol)
   Genes: k141_1_209

6. APDH
   2-aminoprop-2-enoate + H2O + H+ → Ammonium + Pyruvate  (cytosol)

7. L-serine ammonia-lyase, EC 4.3.1.15, 4.3.1.17, 4.3.1.19
   L-Serine → H+ + Ammonia + Pyruvate  (cytosol)
   Genes: k141_10_4

Subsystem: Glycine, serine and threonine metabolism